One subsystem of sf301 (PaulineGHG/aucomana), a genome-scale metabolic model of an organism or community that the file does not name: 5 reactions and 9 genes.

- (R)-methylmalonyl-CoA ⇌ succinyl-CoA in the cytosol. methylmalonyl-CoA mutase (MCM), encoded by SF2902.
- 3-oxopropanoate + NADPH + H+ → 3-hydroxypropanoate + NADP+ in the cytosol. 3-hydroxypropionate dehydrogenase (NADP+), encoded by SF1011.
- hydrogencarbonate + H+ ⇌ CO2 + H2O in the cytosol. Carbonic acid hydro-lyase, encoded by (SF0032) or (SF0123) or (SF1209).
- a [biotin carboxyl-carrier-protein dimer]-N6-biotinyl-L-lysine + hydrogencarbonate + ATP → phosphate + a [carboxyl-carrier protein dimer]-N6-carboxybiotinyl-L-lysine + ADP + H+ in the cytosol. acetyl CoA carboxylase, biotin carboxylase subunit, encoded by SF3294.
- acetyl-CoA + a [carboxyl-carrier protein dimer]-N6-carboxybiotinyl-L-lysine → malonyl-CoA + a [biotin carboxyl-carrier-protein dimer]-N6-biotinyl-L-lysine in the cytosol. acetyl CoA carboxylase, carboxytransferase component, beta subunit, encoded by (SF2395) or (SF2392) or (SF0175) or (SF3294).

Subsystem: 3-hydroxypropanoate cycle